Gluconobacter_oxydans_621H_SEED_model (yw595/SEED): pyrimidine conversions
Organism: Gluconobacter oxydans 621H
15 reactions and 8 genes.

- ATP + dTMP <-> ADP + dTDP in the cytosol. ATP:dTMP phosphotransferase (EC 2.7.4.9), encoded by peg.18.
- ATP + dTDP <-> ADP + TTP in the cytosol. ATP:nucleoside-diphosphate phosphatransferase (EC 2.7.4.6), encoded by peg.1866.
- ATP + CMP <-> ADP + CDP in the cytosol. ATP:CMP phosphotransferase (EC 2.7.4.14, 2.7.4.25), encoded by peg.576.
- ATP + CDP <-> ADP + CTP in the cytosol. ATP:nucleoside-diphosphate phosphatransferase (EC 2.7.4.6), encoded by peg.1866.
- ATP + NH3 + UTP <-> ADP + Phosphate + CTP + 2 H+ in the cytosol. UTP:ammonia ligase(ADP-forming) (EC 6.3.4.2), encoded by peg.2216.
- H2O + CTP + H+ -> NH3 + UTP in the cytosol. CTP aminohydrolase (EC 3.5.4.13), encoded by peg.826.
- H2O + ATP + L-Glutamine + UTP -> ADP + Phosphate + L-Glutamate + CTP + 2 H+ in the cytosol. UTP:ammonia ligase(ADP-forming) (EC 6.3.4.2), encoded by peg.2216.
- ATP + UDP <-> ADP + UTP in the cytosol. ATP:nucleoside-diphosphate phosphatransferase (EC 2.7.4.6), encoded by peg.1866.
- ATP + IDP <-> ADP + ITP in the cytosol. ATP:nucleoside-diphosphate phosphatransferase (EC 2.7.4.6), encoded by peg.1866.
- NADPH + H+ + trdox <-> NADP + trdrd in the cytosol. TRDR (EC 1.8.1.9), encoded by (peg.126) or (peg.609).
- ATP + dCMP <-> ADP + dCDP in the cytosol. ATP:CMP phosphotransferase (EC 2.7.4.14, 2.7.4.25), encoded by peg.576.
- ATP + dCDP <-> ADP + dCTP in the cytosol. ATP:nucleoside-diphosphate phosphatransferase (EC 2.7.4.6), encoded by peg.1866.
- H2O + H+ + dCTP -> NH3 + dUTP in the cytosol. dCTP aminohydrolase (EC 3.5.4.13), encoded by peg.826.
- ATP + dUDP <-> ADP + dUTP in the cytosol. ATP:nucleoside-diphosphate phosphatransferase (EC 2.7.4.6), encoded by peg.1866.
- Uracil + PRPP -> PPi + UMP in the cytosol. UMP:pyrophosphate phosphoribosyltransferase (EC 2.4.2.9), encoded by peg.311.